FNED7-bin-9_model_KBase_model (celawson87/reverseEcology): Fatty acid biosynthesis
Organism: an organism or community that the file does not name
26 reactions and 13 genes.
The model file names no subsystems; reactions are grouped by the subsystem or pathway that their identifiers have in BiGG, VMH, KEGG or MetaCyc, so a group may be only a fragment of its pathway.

1. Dodecanoyl acyl carrier protein malonyl CoA C acyltransferasedecarboxylating oxoacyl and enoyl reducing, EC 1.3.1.9, 2.3.1.86
   NADH + 2 H+ + (2E)-Dodecenoyl-[acp] -> NAD + Dodecanoyl-ACP  (cytosol_0)
   Genes: FNED7-bin-9.genome.CDS.2209

2. dodecanoyl acyl carrier protein malonyl acyl carrier protein C acyltransferase decarboxylating, EC 2.3.1.179, 2.3.1.180, 2.3.1.41
   Dodecanoyl-ACP + Malonyl-acyl-carrierprotein- -> CO2 + 3-oxotetradecanoyl-acp + ACP  (cytosol_0)
   Genes: ((FNED7-bin-9.genome.CDS.2375 or FNED7-bin-9.genome.CDS.1366) and (FNED7-bin-9.genome.CDS.2373 or FNED7-bin-9.genome.CDS.1368)) or ((FNED7-bin-9.genome.CDS.1993))

3. 3R 3 Hydroxytetradecanoyl acyl carrier protein NADP oxidoreductase, EC 1.1.1.100, 2.3.1.85, 2.3.1.86
   NADP + HMA <-> NADPH + 3-oxotetradecanoyl-acp  (cytosol_0)
   Genes: FNED7-bin-9.genome.CDS.1748 or FNED7-bin-9.genome.CDS.2462 or FNED7-bin-9.genome.CDS.2208

4. Acyl carrier protein acetyltransferase
   CoA + H+ + hexadecanoyl-acp <-> Palmitoyl-CoA + ACP  (cytosol_0)
   Genes: FNED7-bin-9.genome.CDS.1369 or FNED7-bin-9.genome.CDS.2372

5. Malonyl CoA acyl carrier protein S malonyltransferase, EC 2.3.1.39, 2.3.1.85, 2.3.1.86
   H+ + Malonyl-CoA + ACP <-> CoA + Malonyl-acyl-carrierprotein-  (cytosol_0)
   Genes: FNED7-bin-9.genome.CDS.1369 or FNED7-bin-9.genome.CDS.2372

6. butyryl acyl carrier protein malonyl acyl carrier protein C acyltransferase decarboxylating, EC 2.3.1.179, 2.3.1.180, 2.3.1.41
   Butyryl-ACP + Malonyl-acyl-carrierprotein- -> CO2 + 3-Oxohexanoyl-[acp] + ACP  (cytosol_0)
   Genes: ((FNED7-bin-9.genome.CDS.1368 or FNED7-bin-9.genome.CDS.2373) and (FNED7-bin-9.genome.CDS.2375 or FNED7-bin-9.genome.CDS.1366)) or ((FNED7-bin-9.genome.CDS.1993))

7. (3R)-3-Hydroxyhexanoyl-[acyl-carrier-protein]:NADP+ oxidoreductase, EC 1.1.1.100, 2.3.1.85, 2.3.1.86
   NADP + D-3-Hydroxyhexanoyl-[acp] <-> NADPH + 3-Oxohexanoyl-[acp]  (cytosol_0)
   Genes: FNED7-bin-9.genome.CDS.1748 or FNED7-bin-9.genome.CDS.2462 or FNED7-bin-9.genome.CDS.2208

8. acetyl-CoA:[acyl-carrier-protein] S-acetyltransferase, EC 2.3.1.179, 2.3.1.180, 2.3.1.38
   Acetyl-CoA + ACP <-> CoA + Acetyl-ACP  (cytosol_0)
   Genes: (FNED7-bin-9.genome.CDS.1368 or FNED7-bin-9.genome.CDS.2373) and (FNED7-bin-9.genome.CDS.1366 or FNED7-bin-9.genome.CDS.2375)

9. Acyl acyl carrier protein malonyl acyl carrier protein C acyltransferase decarboxylating, EC 2.3.1.179, 2.3.1.180, 2.3.1.41
   Malonyl-acyl-carrierprotein- + Acetyl-ACP -> CO2 + Acetoacetyl-ACP + ACP  (cytosol_0)
   Genes: ((FNED7-bin-9.genome.CDS.2375 or FNED7-bin-9.genome.CDS.1366) and (FNED7-bin-9.genome.CDS.2373 or FNED7-bin-9.genome.CDS.1368)) or ((FNED7-bin-9.genome.CDS.1993))

10. (3R)-3-Hydroxybutanoyl-[acyl-carrier protein]:NADP+ oxidoreductase, EC 1.1.1.100, 2.3.1.85, 2.3.1.86
   NADP + (R)-3-Hydroxybutanoyl-[acyl-carrier protein] <-> NADPH + Acetoacetyl-ACP  (cytosol_0)
   Genes: FNED7-bin-9.genome.CDS.1748 or FNED7-bin-9.genome.CDS.2462 or FNED7-bin-9.genome.CDS.2208

11. hexanoyl acyl carrier protein malonyl acyl carrier protein C acyltransferase decarboxylating, EC 2.3.1.179, 2.3.1.180, 2.3.1.41
   H+ + Hexanoyl-ACP + Malonyl-acyl-carrierprotein- -> CO2 + 3-oxooctanoyl-acp + ACP  (cytosol_0)
   Genes: ((FNED7-bin-9.genome.CDS.2375 or FNED7-bin-9.genome.CDS.1366) and (FNED7-bin-9.genome.CDS.1368 or FNED7-bin-9.genome.CDS.2373)) or ((FNED7-bin-9.genome.CDS.1993))

12. (3R)-3-Hydroxyoctanoyl-[acyl-carrier-protein]:NADP+ oxidoreductase, EC 1.1.1.100, 2.3.1.85, 2.3.1.86
   NADP + (R)-3-Hydroxyoctanoyl-[acyl-carrier protein] <-> NADPH + H+ + 3-oxooctanoyl-acp  (cytosol_0)
   Genes: FNED7-bin-9.genome.CDS.2462 or FNED7-bin-9.genome.CDS.1748 or FNED7-bin-9.genome.CDS.2208

13. Decanoyl acyl carrier protein malonyl acyl carrier protein C acyltransferase decarboxylating, EC 2.3.1.179, 2.3.1.180, 2.3.1.41
   Decanoyl-ACP + Malonyl-acyl-carrierprotein- -> CO2 + 3-oxododecanoyl-acp + ACP  (cytosol_0)
   Genes: ((FNED7-bin-9.genome.CDS.2375 or FNED7-bin-9.genome.CDS.1366) and (FNED7-bin-9.genome.CDS.2373 or FNED7-bin-9.genome.CDS.1368)) or ((FNED7-bin-9.genome.CDS.1993))

14. (3R)-3-Hydroxydodecanoyl-[acyl-carrier-protein]:NADP+ oxidoreductase, EC 1.1.1.100, 2.3.1.85, 2.3.1.86
   NADP + D-3-Hydroxydodecanoyl-[acp] <-> NADPH + 3-oxododecanoyl-acp  (cytosol_0)
   Genes: FNED7-bin-9.genome.CDS.1748 or FNED7-bin-9.genome.CDS.2462 or FNED7-bin-9.genome.CDS.2208

15. Tetradecanoyl acyl carrier protein malonyl acyl carrier protein C acyltransferase decarboxylating, EC 2.3.1.179, 2.3.1.180, 2.3.1.41
   Myristoyl-ACP + Malonyl-acyl-carrierprotein- -> CO2 + 3-oxohexadecanoyl-acp + ACP  (cytosol_0)
   Genes: ((FNED7-bin-9.genome.CDS.2375 or FNED7-bin-9.genome.CDS.1366) and (FNED7-bin-9.genome.CDS.1368 or FNED7-bin-9.genome.CDS.2373)) or ((FNED7-bin-9.genome.CDS.1993))

16. (3R)-3-Hydroxypalmitoyl-[acyl-carrier-protein]:NADP+ oxidoreductase, EC 1.1.1.100, 2.3.1.85, 2.3.1.86
   NADP + R-3-hydroxypalmitoyl-acyl-carrierprotein- <-> NADPH + 3-oxohexadecanoyl-acp  (cytosol_0)
   Genes: FNED7-bin-9.genome.CDS.2208 or FNED7-bin-9.genome.CDS.2462 or FNED7-bin-9.genome.CDS.1748

17. Octanoyl acyl carrier protein malonyl acyl carrier protein C acyltransferase decarboxylating, EC 2.3.1.179, 2.3.1.180, 2.3.1.41
   Octanoyl-ACP + Malonyl-acyl-carrierprotein- -> CO2 + 3-oxodecanoyl-acp + ACP  (cytosol_0)
   Genes: ((FNED7-bin-9.genome.CDS.1366 or FNED7-bin-9.genome.CDS.2375) and (FNED7-bin-9.genome.CDS.1368 or FNED7-bin-9.genome.CDS.2373)) or ((FNED7-bin-9.genome.CDS.1993))

18. (3R)-3-Hydroxydecanoyl-[acyl-carrier-protein]:NADP+ oxidoreductase, EC 1.1.1.100, 2.3.1.85, 2.3.1.86
   NADP + (R)-3-Hydroxydecanoyl-[acyl-carrier protein] <-> NADPH + H+ + 3-oxodecanoyl-acp  (cytosol_0)
   Genes: FNED7-bin-9.genome.CDS.2462 or FNED7-bin-9.genome.CDS.1748 or FNED7-bin-9.genome.CDS.2208

19. Decanoyl acyl carrier protein malonyl CoA C acyltransferasedecarboxylating oxoacyl and enoyl reducing, EC 1.3.1.9, 2.3.1.86
   NADH + 2 H+ + (2E)-Decenoyl-[acp] -> NAD + Decanoyl-ACP  (cytosol_0)
   Genes: FNED7-bin-9.genome.CDS.2209

20. Butyryl acyl carrier protein malonyl CoA C acyltransferasedecarboxylating oxoacyl and enoyl reducing, EC 1.3.1.9, 2.3.1.86
   NADH + 2 H+ + But-2-enoyl-[acyl-carrier protein] -> NAD + Butyryl-ACP  (cytosol_0)
   Genes: FNED7-bin-9.genome.CDS.2209

21. rxn07579, EC 1.3.1.-, 1.3.1.9
   NADH + H+ + (2E)-Octadecenoyl-[acp] <-> NAD + Stearoyl-[acyl-carrier protein]  (cytosol_0)
   Genes: FNED7-bin-9.genome.CDS.2209

22. Octanoyl acyl carrier protein malonyl CoA C acyltransferasedecarboxylating oxoacyl and enoyl reducing, EC 1.3.1.9, 2.3.1.86
   NADH + H+ + (2E)-Octenoyl-[acp] -> NAD + Octanoyl-ACP  (cytosol_0)
   Genes: FNED7-bin-9.genome.CDS.2209

23. Palmitate:CoA ligase (AMP-forming), EC 6.2.1.3
   ATP + CoA + Palmitate -> PPi + AMP + H+ + Palmitoyl-CoA  (cytosol_0)
   Genes: FNED7-bin-9.genome.CDS.1447 or FNED7-bin-9.genome.CDS.2292

24. Hexadecanoyl acyl carrier protein malonyl CoA C acyltransferasedecarboxylating oxoacyl and enoyl reducing, EC 1.3.1.9, 2.3.1.86
   NADH + H+ + (2E)-Hexadecenoyl-[acp] -> NAD + hexadecanoyl-acp  (cytosol_0)
   Genes: FNED7-bin-9.genome.CDS.2209

25. Tetradecanoyl acyl carrier protein malonyl CoA C acyltransferasedecarboxylating oxoacyl and enoyl reducing, EC 1.3.1.9, 2.3.1.86
   NADH + 2 H+ + (2E)-Tetradecenoyl-[acp] -> NAD + Myristoyl-ACP  (cytosol_0)
   Genes: FNED7-bin-9.genome.CDS.2209

26. Hexanoyl acyl carrier protein malonyl CoA C acyltransferasedecarboxylating oxoacyl and enoyl reducing, EC 1.3.1.9, 2.3.1.86
   NADH + H+ + (2E)-Hexenoyl-[acp] -> NAD + Hexanoyl-ACP  (cytosol_0)
   Genes: FNED7-bin-9.genome.CDS.2209